Cardiolipin Biosynthesis CL(18:2(9Z,12Z)/18:0/14:0/18:4(6Z,9Z,12Z,15Z)) (SMP0217207)

Organism: Homo sapiens
Category: Metabolite Pathway / Metabolic

Description
Cardiolipin (CL) is an important component of the inner mitochondrial membrane where it constitutes about 20% of the total lipid composition. It is essential for the optimal function of numerous enzymes that are involved in mitochondrial energy metabolism (Wikipedia). Cardiolipin biosynthesis occurs mainly in the mitochondria, but there also exists an alternative synthesis route for CDP-diacylglycerol that takes place in the endoplasmic reticulum. This second route may supplement this pathway. All membrane-localized enzymes are coloured dark green in the image. First, dihydroxyacetone phosphate (or glycerone phosphate) from glycolysis is used by the cytosolic enzyme glycerol-3-phosphate dehydrogenase [NAD(+)] to synthesize sn-glycerol 3-phosphate. Second, the mitochondrial outer membrane enzyme glycerol-3-phosphate acyltransferase esterifies an acyl-group to the sn-1 position of sn-glycerol 3-phosphate to form 1-acyl-sn-glycerol 3-phosphate (lysophosphatidic acid or LPA). Third, the enzyme 1-acyl-sn-glycerol-3-phosphate acyltransferase converts LPA into phosphatidic acid (PA or 1,2-diacyl-sn-glycerol 3-phosphate) by esterifying an acyl-group to the sn-2 position of the glycerol backbone. PA is then transferred to the inner mitochondrial membrane to continue cardiolipin synthesis. Fourth, magnesium-dependent phosphatidate cytidylyltransferase catalyzes the conversion of PA into CDP-diacylglycerol. Fifth, CDP-diacylglycerol--glycerol-3-phosphate 3-phosphatidyltransferase synthesizes phosphatidylglycerophosphate (PGP). Sixth, phosphatidylglycerophosphatase and protein-tyrosine phosphatase dephosphorylates PGP to form phosphatidylglycerol (PG). Last, cardiolipin synthase catalyzes the synthesis of cardiolipin by transferring a phosphatidyl group from a second CDP-diacylglycerol to PG. It requires a divalent metal cation cofactor.

References
PMID 16678169, PMID 21173190, PMID 22409430, PMID 16460752, PMID 24549054, PMID 7772607, PMID 14702039, PMID 17974005